D-Alanine metabolism in Ligilactobacillus salivarius
Subsystem of Lactobacillus salivarius strain JCM 1044 (Tjmoutinho/Lactobacillus), a genome-scale metabolic model of Ligilactobacillus salivarius. It holds 3 reactions and 3 genes.
The model file names no subsystems; reactions are grouped by the subsystem or pathway that their identifiers have in BiGG, VMH, KEGG or MetaCyc, so a group may be only a fragment of its pathway.

1. alanine racemase, EC 5.1.1.1
   L-Alanine <=> D-Alanine  (cytosol)
   Genes: 1624__SBML_DOT5SBML_DOT__peg_._1517 or 1624__SBML_DOT5SBML_DOT__peg_._30

2. D-Alanine:2-oxoglutarate aminotransferase, EC 2.6.1.21
   2-Oxoglutarate + D-Alanine <=> Pyruvate + D-Glutamate  (cytosol)
   Genes: 1624__SBML_DOT5SBML_DOT__peg_._986

3. D-AlanineD-Alanine ligase (ADP-forming), EC 6.3.2.4
   ATP + 2 D-Alanine => ADP + Phosphate + H+ + Ala-Ala  (cytosol)

Genes: 1624__SBML_DOT5SBML_DOT__peg_._986, 1624__SBML_DOT5SBML_DOT__peg_._1517, 1624__SBML_DOT5SBML_DOT__peg_._30